Model Exported from COBRA Toolbox (ssbio/Staph): Folate Metabolism
Organism: Staphylococcus aureus subsp. aureus USA300
4 reactions and 5 genes.
The model file names no subsystems; reactions are grouped by the subsystem or pathway that their identifiers have in BiGG, VMH, KEGG or MetaCyc, so a group may be only a fragment of its pathway.

1. dihydroneopterin aldolase (DHNPA2)
   Dihydroneopterin => 6__hydroxymethyl dihydropterin + Glycolaldehyde  (c or e or p or w)
   Genes: SAUSA300_0493

2. Glycolaldehyde dehydrogenase (GCALDD), EC 1.2.1.21
   Glycolaldehyde + H2O + NAD+ => Glycolate + 2 H+ + Nicotinamide adenine dinucleotide __ reduced  (c or e or p or w)
   Genes: SAUSA300_1901 or SAUSA300_2076

3. methylenetetrahydrofolate dehydrogenase (NADP) (MTHFD), EC 1.5.1.5
   5,10 Methylenetetrahydrofolate + NADP+ => 5,10 Methenyltetrahydrofolate + Nicotinamide adenine dinucleotide phosphate __ reduced  (c or e or p or w)
   Genes: SAUSA300_0965

4. methenyltetrahydrofolate cyclohydrolase (MTHFC), EC 1.5.1.15, 3.5.4.9
   H2O + 5,10 Methenyltetrahydrofolate => 10 Formyltetrahydrofolate + H+  (c or e or p or w)
   Genes: SAUSA300_0965 or SAUSA300_1678

Genes: SAUSA300_0493, SAUSA300_1901, SAUSA300_2076, SAUSA300_0965, SAUSA300_1678